Arnold2014_WT_Cntl_Loopless_100140 (HAHerrmann/FluxSamplingCol0Fum2): cysteine synthesis
Organism: Arabidopsis thaliana
6 reactions and 13 genes.

- Acetyl-Coenzyme A + Serine → CoA + O-Acetyl-L-serine in the cytosol. Ser O-acetyltransferase (EC 2.3.1.30), encoded by 6*(SERAT2;1 or ATSERAT3;1 or SERAT2;2 or SERAT3;2 or SERAT1;1).
- Hydrogen sulfide + O-Acetyl-L-serine → Cysteine + Acetate + H+, proton in the cytosol. Cys synthase (EC 2.5.1.47), encoded by 2*(OASA1 or OASA2).
- Serine + Acetyl-Coenzyme A → O-Acetyl-L-serine + CoA in the chloroplast. Ser O-acetyltransferase (EC 2.3.1.30), encoded by 6*(SERAT2;1 or SERAT2;2). Closed in the default model.
- O-Acetyl-L-serine + Hydrogen sulfide → H+, proton + Cysteine + Acetate in the chloroplast. Cys synthase (EC 2.5.1.47), encoded by 2*(CYSC1 or CS26 or OASA1 or OASB). Closed in the default model.
- Acetyl-Coenzyme A + Serine → O-Acetyl-L-serine + CoA in the mitochondrion. Ser O-acetyltransferase (EC 2.3.1.30), encoded by 6*(SERAT2;1 or SERAT2;2).
- Hydrogen sulfide + O-Acetyl-L-serine → H+, proton + Cysteine + Acetate in the mitochondrion. Cys synthase (EC 2.5.1.47), encoded by 2*(CYSC1 or CS26 or OASB or CYSD2).

Genes: 6*, SERAT2;1, ATSERAT3;1, SERAT2;2, SERAT3;2, SERAT1;1, 2*, OASA1, OASA2, CYSC1, CS26, OASB, CYSD2